One subsystem of 1031746.3 (emmamglass/PATHGENN), a genome-scale metabolic model of Campylobacter hyointestinalis subsp. hyointestinalis LMG 9260: 8 reactions and 12 genes.
The model file names no subsystems; reactions are grouped by the subsystem or pathway that their identifiers have in BiGG, VMH, KEGG or MetaCyc, so a group may be only a fragment of its pathway.
Identifiers like mta:Moth_0911 are KEGG genes, often of other species, which seem to stand in for this genome's matching genes.

reaction | equation | compartment | EC | gene rule | PMID
[Poly-N-Acetyl-D-Glucosaminyl-(1->4)-(N-Acetyl-D-Muramoylpentapeptide)]-Diphosphoundecaprenol:[N-Acetyl-D-Glucosaminyl-(1->4)-N-Acetyl-D-Muramoylpentapeptide]-Diphosphoundecaprenol Polysaccharidetransferase | Bactoprenyl diphosphate -> Undecaprenyl-diphospho-N-acetylmuramoyl--N-acetylglucosamine-L-ala-D-glu-meso-2-6-diaminopimeloyl-D-ala-D-ala | cytosol | 2.4.1.129 | mta:Moth_0911 or nmv:NITMOv2_4097 or stro:STRMOE7_24445 or cpy:Cphy_1337 | -
Udp-N-Acetyl-D-Glucosamine:Undecaprenyl-Diphospho-N-Acetylmuramoyl-L-Alanyl-Gamma-D-Glutamyl-Meso-2,6-Diaminopimeloyl-D-Alanyl-D-Alanine 4-Beta-N-Acetylglucosaminlytransferase | Undecaprenyl-diphospho-N-acetylmuramoyl-L-alanyl-D-glutamyl-meso-2-6-diaminopimeloyl-D-alanyl-D-alanine + UDP-N-acetylglucosamine <-> Undecaprenyl-diphospho-N-acetylmuramoyl--N-acetylglucosamine-L-ala-D-glu-meso-2-6-diaminopimeloyl-D-ala-D-ala + UDP | cytosol | 2.4.1.227 | chyo:CHH_0971 | -
Udp-N-Acetylmuramoyl-L-Alanyl-D-Glutamyl-L-Lysine:Alanyl-D-Alanine Ligase (Adp-Forming) | UDP-N-acetylmuramoyl-L-alanyl-D-glutamyl-L-lysine + ATP + Ala-Ala <-> UDP-N-acetylmuramoyl-L-alanyl-D-glutamyl-L-lysyl-D-alanyl-D-alanine + ADP + Phosphate + H+ | cytosol | 6.3.2.10 | net:Neut_0907 or chyo:CHH_0745 or hmo:HM1_1592 | -
glycyl-tRNA:undecaprenyl-diphospho-N-acetylmuramoyl-(N-acetylglucosamine)-L-alanyl-D-isoglutaminyl-L-lysyl-D-alanyl-D-alanine N6-glycyltransferase | Undecaprenyl-diphospho-N-acetylmuramoyl-(N-acetylglucosamine)-L-alanyl-D-isoglutaminyl-L-lysyl-D-alanyl-D-alanine + Glycyl-tRNA(Gly) <-> tRNA(Gly) + Und-PP-MurNAc-(GlcNAc)-L-Ala-D-isoglutaminyl-L-Lys-(Gly)-D-Ala-D-Ala + H+ | cytosol | 2.3.2.16 | tmg:US01_C0001G0727 | -
Undecaprenyl-diphosphate phosphohydrolase | Bactoprenyl diphosphate + H2O -> Undecaprenylphosphate + Phosphate + 2 H+ | cytosol | 3.6.1.27 | psed:DM292_00360 or chyo:CHH_1244 | -
Udpmurac(Oyl-L-Ala-D-Gamma-Glu-L-Lys-D-Ala-D-Ala):Undecaprenyl-Phosphate Phospho-N-Acetylmuramoyl-Pentapeptide-Transferase | UDPMurAc(oyl-L-Ala-D-gamma-Glu-L-Lys-D-Ala-D-Ala) + Undecaprenylphosphate <-> MurAc(oyl-L-Ala-D-gamma-Glu-L-Lys-D-Ala-D-Ala)-diphospho- undecaprenol + UMP | cytosol | 2.7.8.13 | chyo:CHH_1369 | -
Udp-N-Acetylmuramoyl-L-Alanyl-Gamma-D-Glutamyl-Meso-2,6-Diaminopimeloyl-D-Alanyl-D-Alanine:Undecaprenyl-Phosphate Phospho-N-Acetylmuramoyl-Pentapeptide-Transferase | Undecaprenylphosphate + UDP-N-acetylmuramoyl-L-alanyl-D-glutamyl-6-carboxy-L-lysyl-D-alanyl- D-alanine <-> Undecaprenyl-diphospho-N-acetylmuramoyl-L-alanyl-D-glutamyl-meso-2-6-diaminopimeloyl-D-alanyl-D-alanine + UMP | cytosol | 2.7.8.13 | chyo:CHH_1369 | -
Udp-N-Acetyl-D-Glucosamine:N-Acetyl-Alpha-D-Muramyl(Oyl-L-Ala-Gamma-D-Glu-L-Lys-D-Ala-D-Ala)-Diphosphoundecaprenol 4-Beta-N-Acetylglucosaminlytransferase | UDP-N-acetylglucosamine + MurAc(oyl-L-Ala-D-gamma-Glu-L-Lys-D-Ala-D-Ala)-diphospho- undecaprenol <-> Undecaprenyl-diphospho-N-acetylmuramoyl-(N-acetylglucosamine)-L-alanyl-gamma-D-glutamyl-L-lysyl-D-alanyl-D-alanine + UDP | cytosol | 2.4.1.227 | chyo:CHH_0971 | -

Subsystem: Peptidoglycan biosynthesis